Biosynthesis of cofactors - Pseudomonas mediterranea (part 2 of 2)
KEGG pathway pmed01240
Organism: Pseudomonas mediterranea (Prokaryotes > Bacteria > other Gammaproteobacteria > Pseudomonas)
The steps and any description are KEGG's general ones. This genome's genes are matched to them by orthology.

Molybdenum cofactor biosynthesis, GTP => molybdenum cofactor (module M00880, complete in this genome):
Step 5: Adenylated molybdopterin => Molybdoenzyme molybdenum cofactor. Adenylated molybdopterin + Molybdate <=> Molybdoenzyme molybdenum cofactor + AMP + H2O (R09735, EC 2.10.1.1). Catalysed by molybdopterin molybdotransferase: E3Z27_08805, E3Z27_15795.

Lipoic acid biosynthesis, plants and bacteria, octanoyl-ACP => dihydrolipoyl-E2/H (module M00881, complete in this genome):
Step 1: Octanoyl-[acp] => [Lipoyl-carrier protein E2]-N6-octanoyl-L-lysine. Octanoyl-[acp] + Lipoyl-carrier protein E2 <=> [Lipoyl-carrier protein E2]-N6-octanoyl-L-lysine + Acyl-carrier protein (R12427, EC 2.3.1.181). Catalysed by lipoyl(octanoyl) transferase: lipB (E3Z27_24700).
Step 2: [Lipoyl-carrier protein E2]-N6-octanoyl-L-lysine => Enzyme N6-(dihydrolipoyl)lysine. [Lipoyl-carrier protein E2]-N6-octanoyl-L-lysine + [Fe-S] cluster scaffold protein carrying a [4Fe-4S]2+ cluster + 2 S-Adenosyl-L-methionine + 2 Reduced [2Fe-2S] ferredoxin + 8 H+ <=> Enzyme N6-(dihydrolipoyl)lysine + [Fe-S] cluster scaffold protein + 2 Hydrogen sulfide + 4 Fe2+ + 2 L-Methionine + 2 5'-Deoxyadenosine + 2 Oxidized [2Fe-2S] ferredoxin (R12423, EC 2.8.1.8). Catalysed by lipoyl synthase: lipA (E3Z27_24695).
Step 3: From the substrate of step 1: Octanoyl-[acp] => [Glycine cleavage system H]-N6-octanoyl-L-lysine. Octanoyl-[acp] + Glycine cleavage system H <=> [Glycine cleavage system H]-N6-octanoyl-L-lysine + Acyl-carrier protein (R12428, EC 2.3.1.181). Catalysed by lipoyl(octanoyl) transferase: lipB.
Step 4: [Glycine cleavage system H]-N6-octanoyl-L-lysine => Dihydrolipoylprotein. [Glycine cleavage system H]-N6-octanoyl-L-lysine + [Fe-S] cluster scaffold protein carrying a [4Fe-4S]2+ cluster + 2 S-Adenosyl-L-methionine + 2 Reduced [2Fe-2S] ferredoxin + 8 H+ <=> Dihydrolipoylprotein + [Fe-S] cluster scaffold protein + 2 Hydrogen sulfide + 4 Fe2+ + 2 L-Methionine + 2 5'-Deoxyadenosine + 2 Oxidized [2Fe-2S] ferredoxin (R12424, EC 2.8.1.8). Catalysed by lipoyl synthase: lipA.

Glutathione biosynthesis, glutamate => glutathione (module M00118, complete in this genome):
Step 1: L-Glutamate => gamma-L-Glutamyl-L-cysteine. ATP + L-Glutamate + L-Cysteine <=> ADP + Orthophosphate + gamma-L-Glutamyl-L-cysteine (R00894, EC 6.3.2.2). Catalysed by glutamate---cysteine ligase: E3Z27_01320.
Step 2: gamma-L-Glutamyl-L-cysteine => Glutathione. ATP + gamma-L-Glutamyl-L-cysteine + Glycine <=> ADP + Orthophosphate + Glutathione (R00497, EC 6.3.2.3). Catalysed by glutathione synthase: gshB (E3Z27_26555).

Cobalamin biosynthesis, anaerobic, uroporphyrinogen III => sirohydrochlorin => cobyrinate a,c-diamide (module M00924, partly present):
Step 1: Uroporphyrinogen III => Precorrin 2. 2 S-Adenosyl-L-methionine + Uroporphyrinogen III <=> 2 S-Adenosyl-L-homocysteine + Precorrin 2 (R03194, EC 2.1.1.107). Catalysed by uroporphyrin-III C-methyltransferase / precorrin-2 dehydrogenase / sirohydrochlorin ferrochelatase: cobA (E3Z27_17645); uroporphyrin-III C-methyltransferase: cobA (E3Z27_08950), cobA (E3Z27_15915); uroporphyrin-III C-methyltransferase: E3Z27_27240.
Step 2: Precorrin 2 => Sirohydrochlorin. Precorrin 2 + NAD+ <=> Sirohydrochlorin + NADH + H+ (R03947, EC 1.3.1.76). Catalysed by uroporphyrin-III C-methyltransferase / precorrin-2 dehydrogenase / sirohydrochlorin ferrochelatase: cobA.
Step 3: Sirohydrochlorin => Cobalt-sirohydrochlorin. Reaction R05807. No gene is listed for this step.
Step 4: Cobalt-sirohydrochlorin => Cobalt-factor III. Cobalt-sirohydrochlorin + S-Adenosyl-L-methionine <=> Cobalt-factor III + S-Adenosyl-L-homocysteine (R05808, EC 2.1.1.151). Catalysed by precorrin-2/cobalt-factor-2 C20-methyltransferase: E3Z27_03065.
Step 5: Cobalt-factor III => Cobalt-precorrin 4. S-Adenosyl-L-methionine + Cobalt-factor III + Reduced acceptor <=> S-Adenosyl-L-homocysteine + Cobalt-precorrin 4 + Acceptor (R11580, EC 2.1.1.272). Catalysed by cobalt-precorrin 5A hydrolase / cobalt-factor III methyltransferase / precorrin-3B C17-methyltransferase: cobJ (E3Z27_03070).
Step 6: Cobalt-precorrin 4 => Cobalt-precorrin 5A. Cobalt-precorrin 4 + S-Adenosyl-L-methionine <=> Cobalt-precorrin 5A + S-Adenosyl-L-homocysteine (R05810, EC 2.1.1.271). Catalysed by precorrin-4/cobalt-precorrin-4 C11-methyltransferase: cobM (E3Z27_10560).
Step 7: Cobalt-precorrin 5A => Cobalt-precorrin 5B. Cobalt-precorrin 5A + H2O <=> Cobalt-precorrin 5B + Acetaldehyde (R07772, EC 3.7.1.12). Catalysed by cobalt-precorrin 5A hydrolase: E3Z27_10565; cobalt-precorrin 5A hydrolase / cobalt-factor III methyltransferase / precorrin-3B C17-methyltransferase: cobJ.
Step 8: Cobalt-precorrin 5B => Cobalt-precorrin 6. Cobalt-precorrin 5B + S-Adenosyl-L-methionine <=> Cobalt-precorrin 6 + S-Adenosyl-L-homocysteine (R07773, EC 2.1.1.195). Catalysed by cobalt-precorrin-5B (C1)-methyltransferase: E3Z27_03045.
Step 9: Cobalt-precorrin 6 => Cobalt-dihydro-precorrin 6. Cobalt-precorrin 6 + NADH + H+ <=> Cobalt-dihydro-precorrin 6 + NAD+ (R05812, EC 1.3.1.106). Catalysed by precorrin-6A/cobalt-precorrin-6A reductase: E3Z27_03040.
Step 10: Cobalt-dihydro-precorrin 6 => Cobalt-precorrin 7. Cobalt-dihydro-precorrin 6 + S-Adenosyl-L-methionine <=> Cobalt-precorrin 7 + S-Adenosyl-L-homocysteine + CO2 (R07774, EC 2.1.1.196). Catalysed by precorrin-6B C5,15-methyltransferase / cobalt-precorrin-6B C5,C15-methyltransferase: E3Z27_03050.
Step 11: Cobalt-precorrin 7 => Cobalt-precorrin 8. Cobalt-precorrin 7 + S-Adenosyl-L-methionine <=> Cobalt-precorrin 8 + S-Adenosyl-L-homocysteine (R07775, EC 2.1.1.289). Catalysed by precorrin-6B C5,15-methyltransferase / cobalt-precorrin-6B C5,C15-methyltransferase: E3Z27_03050.
Step 12: Cobalt-precorrin 8 <=> Cobyrinate (R05814, EC 5.4.99.60). Catalysed by precorrin-8X/cobalt-precorrin-8 methylmutase: E3Z27_03060.
Step 13: Cobyrinate => Cob(II)yrinate a,c diamide. Cobyrinate + 2 L-Glutamine + 2 ATP + 2 H2O <=> Cob(II)yrinate a,c diamide + 2 L-Glutamate + 2 ADP + 2 Orthophosphate (R05815, EC 6.3.5.11). Catalysed by cobyrinic acid a,c-diamide synthase: E3Z27_21255.

Cobalamin biosynthesis, aerobic, uroporphyrinogen III => precorrin 2 => cobyrinate a,c-diamide (module M00925, partly present):
Step 1: Uroporphyrinogen III => Precorrin 2. Reaction R03194 (cobA, E3Z27_27240), as in step 1 of module M00924.
Step 2: Precorrin 2 => Precorrin 3A. S-Adenosyl-L-methionine + Precorrin 2 <=> S-Adenosyl-L-homocysteine + Precorrin 3A + H+ (R03948, EC 2.1.1.130). Catalysed by precorrin-2/cobalt-factor-2 C20-methyltransferase: E3Z27_03065.
Step 3: Precorrin 3A => Precorrin 3B. Precorrin 3A + Oxygen + NADH + H+ <=> Precorrin 3B + NAD+ + H2O (R05217, EC 1.14.13.83). Catalysed by precorrin-3B synthase: cobG (E3Z27_03055).
Step 4: Precorrin 3B => Precorrin 4. S-Adenosyl-L-methionine + Precorrin 3B <=> S-Adenosyl-L-homocysteine + Precorrin 4 (R05180, EC 2.1.1.131). Catalysed by cobalt-precorrin 5A hydrolase / cobalt-factor III methyltransferase / precorrin-3B C17-methyltransferase: cobJ.
Step 5: Precorrin 4 => Precorrin 5. S-Adenosyl-L-methionine + Precorrin 4 <=> S-Adenosyl-L-homocysteine + Precorrin 5 (R05181, EC 2.1.1.133). Catalysed by precorrin-4/cobalt-precorrin-4 C11-methyltransferase: cobM.
Step 6: Precorrin 5 => Precorrin 6X. Precorrin 6X + Acetate + S-Adenosyl-L-homocysteine <=> Precorrin 5 + S-Adenosyl-L-methionine + H2O (R05219, EC 2.1.1.152). Catalysed by precorrin-6A synthase: E3Z27_09965.
Step 7: Precorrin 6X => Precorrin 6Y. Precorrin 6Y + NADP+ <=> Precorrin 6X + NADPH + H+ (R05150, EC 1.3.1.54). Catalysed by precorrin-6A/cobalt-precorrin-6A reductase: E3Z27_03040.
Step 8: Precorrin 6Y => Precorrin 8X. 2 S-Adenosyl-L-methionine + Precorrin 6Y <=> 2 S-Adenosyl-L-homocysteine + Precorrin 8X + CO2 (R05149, EC 2.1.1.132). Catalysed by precorrin-6B C5,15-methyltransferase / cobalt-precorrin-6B C5,C15-methyltransferase: E3Z27_03050.
Step 9: Precorrin 8X <=> Hydrogenobyrinate (R05177, EC 5.4.99.61). Catalysed by precorrin-8X/cobalt-precorrin-8 methylmutase: E3Z27_03060.
Step 10: Hydrogenobyrinate => Hydrogenobyrinate a,c diamide. Hydrogenobyrinate + 2 L-Glutamine + 2 ATP + 2 H2O <=> Hydrogenobyrinate a,c diamide + 2 Orthophosphate + 2 L-Glutamate + 2 ADP (R05224, EC 6.3.5.9). Catalysed by cobyrinic acid a,c-diamide synthase: E3Z27_21255.
Step 11: Hydrogenobyrinate a,c diamide => Cob(II)yrinate a,c diamide. Reaction R05227. No gene is listed for this step.

Heme biosynthesis, plants and bacteria, glutamate => heme (module M00121, partly present):
Step 1: L-Glutamate => L-Glutamyl-tRNA(Glu). Reaction R05578. No gene is listed for this step.
Step 2: L-Glutamyl-tRNA(Glu) => (S)-4-Amino-5-oxopentanoate. L-Glutamyl-tRNA(Glu) + NADPH + H+ <=> (S)-4-Amino-5-oxopentanoate + tRNA(Glu) + NADP+ (R04109, EC 1.2.1.70). Catalysed by glutamyl-tRNA reductase: E3Z27_23645.
Step 3: (S)-4-Amino-5-oxopentanoate => 5-Aminolevulinate. 5-Aminolevulinate <=> (S)-4-Amino-5-oxopentanoate (R02272, EC 5.4.3.8). Catalysed by glutamate-1-semialdehyde 2,1-aminomutase: hemL (E3Z27_24615).
Step 4: 5-Aminolevulinate => Porphobilinogen. 2 5-Aminolevulinate <=> Porphobilinogen + 2 H2O (R00036, EC 4.2.1.24). Catalysed by porphobilinogen synthase: hemB (E3Z27_10040), hemB (E3Z27_27125).
Step 5: Porphobilinogen => Hydroxymethylbilane. 4 Porphobilinogen + H2O <=> Hydroxymethylbilane + 4 Ammonia (R00084, EC 2.5.1.61). Catalysed by hydroxymethylbilane synthase: hemC (E3Z27_27245).
Step 6: Hydroxymethylbilane => Uroporphyrinogen III. Reaction R03165. No gene is listed for this step.
Step 7: Uroporphyrinogen III => Coproporphyrinogen III. Uroporphyrinogen III <=> Coproporphyrinogen III + 4 CO2 (R03197, EC 4.1.1.37). Catalysed by uroporphyrinogen decarboxylase: hemE (E3Z27_02080).
Step 8: Coproporphyrinogen III => Protoporphyrinogen IX. Coproporphyrinogen III + Oxygen <=> Protoporphyrinogen IX + 2 CO2 + 2 H2O (R03220, EC 1.3.3.3). Catalysed by coproporphyrinogen III oxidase: hemF (E3Z27_00295). Alternatively: Coproporphyrinogen III + 2 S-Adenosyl-L-methionine <=> Protoporphyrinogen IX + 2 CO2 + 2 L-Methionine + 2 5'-Deoxyadenosine (R06895, EC 1.3.98.3). Catalysed by oxygen-independent coproporphyrinogen III oxidase: hemN (E3Z27_09130), hemN (E3Z27_16170).
Step 9: Protoporphyrinogen IX => Protoporphyrin. Protoporphyrinogen IX + 3 Acceptor <=> Protoporphyrin + 3 Reduced acceptor (R12605, EC 1.3.99.-). Catalysed by protoporphyrinogen IX oxidase: hemJ (E3Z27_25555).
Step 10: Protoporphyrin => Heme. Protoporphyrin + Fe2+ <=> Heme + 2 H+ (R00310, EC 4.98.1.1). Catalysed by protoporphyrin/coproporphyrin ferrochelatase: E3Z27_23580.

Thiamine biosynthesis, prokaryotes, AIR (+ DXP/glycine) => TMP/TPP (module M00895, partly present):
Step 1: Sulfur-carrier protein => Adenylyl-[sulfur-carrier protein]. Reaction R07459. No gene is listed for this step.
Step 2: Adenylyl-[sulfur-carrier protein] => Thiocarboxy-[sulfur-carrier protein]. [Enzyme]-S-sulfanylcysteine + Adenylyl-[sulfur-carrier protein] + Reduced acceptor <=> AMP + Thiocarboxy-[sulfur-carrier protein] + [Enzyme]-cysteine + Acceptor (R07461, EC 2.8.1.4). Catalysed by tRNA uracil 4-sulfurtransferase: thiI (E3Z27_01740).
Step 3: New starting compound: Glycine => Iminoglycine. Glycine + Oxygen <=> Iminoglycine + Hydrogen peroxide (R07463, EC 1.4.3.19). Catalysed by glycine oxidase: thiO (E3Z27_24135).
Step 4: 1-Deoxy-D-xylulose 5-phosphate + Iminoglycine + Thiocarboxy-[sulfur-carrier protein] => 2-[(2R,5Z)-2-Carboxy-4-methylthiazol-5(2H)-ylidene]ethyl phosphate. 1-Deoxy-D-xylulose 5-phosphate + Iminoglycine + Thiocarboxy-[sulfur-carrier protein] <=> 2-[(2R,5Z)-2-Carboxy-4-methylthiazol-5(2H)-ylidene]ethyl phosphate + Sulfur-carrier protein + 2 H2O (R10247, EC 2.8.1.10). Catalysed by thiazole synthase: E3Z27_26655.
Step 5: 2-[(2R,5Z)-2-Carboxy-4-methylthiazol-5(2H)-ylidene]ethyl phosphate => 2-(2-Carboxy-4-methylthiazol-5-yl)ethyl phosphate. Reaction R09977. No gene is listed for this step.
Step 6: New starting compound: Aminoimidazole ribotide => 4-Amino-2-methyl-5-(phosphooxymethyl)pyrimidine. Aminoimidazole ribotide + S-Adenosyl-L-methionine <=> 4-Amino-2-methyl-5-(phosphooxymethyl)pyrimidine + 5'-Deoxyadenosine + L-Methionine + Formate + CO (R03472, EC 4.1.99.17). Catalysed by phosphomethylpyrimidine synthase: thiC (E3Z27_02525).
Step 7: 4-Amino-2-methyl-5-(phosphooxymethyl)pyrimidine => 4-Amino-5-hydroxymethyl-2-methylpyrimidine diphosphate. ATP + 4-Amino-2-methyl-5-(phosphooxymethyl)pyrimidine <=> ADP + 4-Amino-5-hydroxymethyl-2-methylpyrimidine diphosphate (R04509, EC 2.7.4.7). Catalysed by hydroxymethylpyrimidine/phosphomethylpyrimidine kinase: E3Z27_24605.
Step 8: 4-Amino-5-hydroxymethyl-2-methylpyrimidine diphosphate + 2-(2-Carboxy-4-methylthiazol-5-yl)ethyl phosphate => Thiamin monophosphate. 4-Amino-5-hydroxymethyl-2-methylpyrimidine diphosphate + 2-(2-Carboxy-4-methylthiazol-5-yl)ethyl phosphate <=> Thiamin monophosphate + Diphosphate + CO2 (R10712, EC 2.5.1.3). Catalysed by thiamine-phosphate pyrophosphorylase: E3Z27_24610.
Step 9: Thiamin monophosphate => Thiamin diphosphate. ATP + Thiamin monophosphate <=> ADP + Thiamin diphosphate (R00617, EC 2.7.4.16). Catalysed by thiamine-monophosphate kinase: thiL (E3Z27_25095).

De novo pyrimidine biosynthesis, glutamine (+ PRPP) => UMP (module M00051, partly present):
Step 1: L-Glutamine => Carbamoyl phosphate. 2 ATP + L-Glutamine + HCO3- + H2O <=> 2 ADP + Orthophosphate + L-Glutamate + Carbamoyl phosphate (R00575, EC 6.3.5.5). Catalysed by carbamoyl-phosphate synthase large subunit: carB (E3Z27_03775); carbamoyl-phosphate synthase small subunit: carA (E3Z27_03770).
Step 2: Carbamoyl phosphate => N-Carbamoyl-L-aspartate. Carbamoyl phosphate + L-Aspartate <=> Orthophosphate + N-Carbamoyl-L-aspartate (R01397, EC 2.1.3.2). Catalysed by aspartate carbamoyltransferase catalytic subunit: E3Z27_26580.
Step 3: N-Carbamoyl-L-aspartate => (S)-Dihydroorotate. (S)-Dihydroorotate + H2O <=> N-Carbamoyl-L-aspartate (R01993, EC 3.5.2.3). Catalysed by dihydroorotase: pyrC (E3Z27_22075), E3Z27_26585.
Step 4: (S)-Dihydroorotate => Orotate. (S)-Dihydroorotate + Quinone <=> Orotate + Hydroquinone (R01868, EC 1.3.5.2). Catalysed by dihydroorotate dehydrogenase: E3Z27_08990.
Step 5: Orotate + 5-Phospho-alpha-D-ribose 1-diphosphate => Orotidine 5'-phosphate. Orotidine 5'-phosphate + Diphosphate <=> Orotate + 5-Phospho-alpha-D-ribose 1-diphosphate (R01870, EC 2.4.2.10). Catalysed by orotate phosphoribosyltransferase: pyrE (E3Z27_27515).
Step 6: Orotidine 5'-phosphate => UMP. Orotidine 5'-phosphate <=> UMP + CO2 (R00965, EC 4.1.1.23). Catalysed by orotidine-5'-phosphate decarboxylase: pyrF (E3Z27_19975).

Adenine ribonucleotide biosynthesis, IMP => ADP,ATP (module M00049, partly present):
Step 1: IMP => N6-(1,2-Dicarboxyethyl)-AMP. GTP + IMP + L-Aspartate <=> GDP + Orthophosphate + N6-(1,2-Dicarboxyethyl)-AMP (R01135, EC 6.3.4.4). Catalysed by adenylosuccinate synthase: E3Z27_02695.
Step 2: N6-(1,2-Dicarboxyethyl)-AMP => AMP. Reaction R01083. No gene is listed for this step.
Step 3: AMP => ADP. ATP + AMP <=> 2 ADP (R00127, EC 2.7.4.3). Catalysed by adenylate kinase: E3Z27_05415.
Step 4: ADP => ATP. ATP + NDP <=> ADP + Nucleoside triphosphate (R00331, EC 2.7.4.6). Catalysed by nucleoside-diphosphate kinase: E3Z27_04955.

Pyrimidine ribonucleotide biosynthesis, UMP => UDP/UTP,CDP/CTP (module M00052, partly present):
Step 1: UMP <=> UDP. ATP + UMP <=> ADP + UDP (R00158, EC 2.7.4.22). Catalysed by uridylate kinase: pyrH (E3Z27_05580).
Step 2: UDP <=> UTP. ATP + UDP <=> ADP + UTP (R00156, EC 2.7.4.6). Catalysed by nucleoside-diphosphate kinase: E3Z27_04955.
Step 3: UTP => CTP. Reaction R00571 or R00573. No gene is listed for this step.
Step 4: CTP <=> CDP. ATP + CDP <=> ADP + CTP (R00570, EC 2.7.4.6). Catalysed by nucleoside-diphosphate kinase: E3Z27_04955.

C1-unit interconversion, prokaryotes (module M00140, partly present):
Step 1: Tetrahydrofolate => 5,10-Methylenetetrahydrofolate. 5,10-Methylenetetrahydrofolate + Glycine + H2O <=> Tetrahydrofolate + L-Serine (R00945, EC 2.1.2.1). Catalysed by glycine hydroxymethyltransferase: E3Z27_24300, E3Z27_26055.
Step 2: 5,10-Methylenetetrahydrofolate <=> 5,10-Methenyltetrahydrofolate. 5,10-Methylenetetrahydrofolate + NADP+ <=> 5,10-Methenyltetrahydrofolate + NADPH (R01220, EC 1.5.1.5). Catalysed by methylenetetrahydrofolate dehydrogenase (NADP+) / methenyltetrahydrofolate cyclohydrolase: folD (E3Z27_09685).
Step 3: 5,10-Methenyltetrahydrofolate <=> 10-Formyltetrahydrofolate. 5,10-Methenyltetrahydrofolate + H2O <=> 10-Formyltetrahydrofolate + H+ (R01655, EC 3.5.4.9). Catalysed by methylenetetrahydrofolate dehydrogenase (NADP+) / methenyltetrahydrofolate cyclohydrolase: folD.
Step 4: 10-Formyltetrahydrofolate => Tetrahydrofolate. Reaction R00943. No gene is listed for this step.

Further reactions:
  1,4-Dihydroxy-2-naphthoyl-CoA => 1,4-Dihydroxy-2-naphthoate. 1,4-Dihydroxy-2-naphthoyl-CoA + H2O <=> 1,4-Dihydroxy-2-naphthoate + CoA (R07262, EC 3.1.2.28). Catalysed by 1,4-dihydroxy-2-naphthoyl-CoA hydrolase: E3Z27_20015.
  Demethylmenaquinol => Menaquinol. Demethylmenaquinol + S-Adenosyl-L-methionine <=> Menaquinol + S-Adenosyl-L-homocysteine (R09736, EC 2.1.1.163). Catalysed by demethylmenaquinone methyltransferase / 2-methoxy-6-polyprenyl-1,4-benzoquinol methylase: ubiE.
  Coproporphyrin III => Fe-coproporphyrin III. Fe-coproporphyrin III + 2 H+ <=> Coproporphyrin III + Fe2+ (R11329, EC 4.99.1.9). Catalysed by protoporphyrin/coproporphyrin ferrochelatase: E3Z27_23580.
  Sirohydrochlorin => Siroheme. Siroheme + 2 H+ <=> Fe2+ + Sirohydrochlorin (R02864, EC 4.99.1.4). Catalysed by uroporphyrin-III C-methyltransferase / precorrin-2 dehydrogenase / sirohydrochlorin ferrochelatase: cobA.
  D-Glucose 1-phosphate => UDP-glucose. UTP + D-Glucose 1-phosphate <=> Diphosphate + UDP-glucose (R00289, EC 2.7.7.9). Catalysed by UTP--glucose-1-phosphate uridylyltransferase: galU (E3Z27_16980).
  UDP-glucose => UDP-glucuronate. UDP-glucose + H2O + 2 NAD+ <=> UDP-glucuronate + 2 NADH + 2 H+ (R00286, EC 1.1.1.22). Catalysed by UDPglucose 6-dehydrogenase: E3Z27_18250.
  L-Gulonate => L-Gulono-1,4-lactone. L-Gulono-1,4-lactone + H2O <=> L-Gulonate (R02933, EC 3.1.1.17). Catalysed by gluconolactonase: E3Z27_14235, E3Z27_17560.
  3-Aminopropanal => beta-Alanine. 3-Aminopropanal + NAD+ + H2O <=> beta-Alanine + NADH + H+ (R00904, EC 1.2.1.3). Catalysed by aldehyde dehydrogenase (NAD+): E3Z27_14515, E3Z27_14815, E3Z27_17405.
  8-Amino-7-(carboxyamino)nonanoate => Dethiobiotin. 8-Amino-7-(carboxyamino)nonanoate + ATP <=> Dethiobiotin + ADP + Orthophosphate (R12934, EC 6.3.3.3). Catalysed by dethiobiotin synthetase: bioD.
  Siroheme => 12,18-Didecarboxysiroheme. Siroheme <=> 12,18-Didecarboxysiroheme + 2 CO2 (R12000, EC 4.1.1.111). Catalysed by siroheme decarboxylase: E3Z27_15890, E3Z27_15895, E3Z27_15900, E3Z27_15905.
  Chorismate => 4-Amino-4-deoxychorismate. Chorismate + L-Glutamine <=> 4-Amino-4-deoxychorismate + L-Glutamate (R01716, EC 2.6.1.85). Catalysed by para-aminobenzoate synthetase component I: pabB (E3Z27_19295).
  4-Amino-4-deoxychorismate => 4-Aminobenzoate. 4-Amino-4-deoxychorismate <=> 4-Aminobenzoate + Pyruvate (R05553, EC 4.1.3.38). Catalysed by 4-amino-4-deoxychorismate lyase: pabC (E3Z27_19685).
  Phylloquinone => Phylloquinol. Phylloquinone + NADH + H+ <=> Phylloquinol + NAD+ (R03816, EC 1.6.5.2). Catalysed by NAD(P)H dehydrogenase (quinone): wrbA (E3Z27_21435).
  Heme => Heme O. Heme + H2O + trans,trans-Farnesyl diphosphate <=> Heme O + Diphosphate (R07411, EC 2.5.1.141). Catalysed by heme o synthase: E3Z27_00460, E3Z27_04600.
  Heme O => Heme A. Heme O + H2O + 2 Acceptor <=> Heme A + 2 Reduced acceptor (R07412, EC 1.17.99.9). Catalysed by heme a synthase: E3Z27_00465.
  GTP => 7,8-Dihydroneopterin 3'-triphosphate. GTP + H2O <=> 7,8-Dihydroneopterin 3'-triphosphate + Formate (R00424, EC 3.5.4.16). Catalysed by GTP cyclohydrolase IA: folE; GTP cyclohydrolase IB: E3Z27_28180.
  7,8-Dihydroneopterin 3'-triphosphate => 6-Pyruvoyltetrahydropterin. 7,8-Dihydroneopterin 3'-triphosphate <=> 6-Pyruvoyltetrahydropterin + Triphosphate (R04286, EC 4.2.3.12). Catalysed by 6-pyruvoyltetrahydropterin/6-carboxytetrahydropterin synthase: queD (E3Z27_19055).
  4-Methyl-5-(2-phosphooxyethyl)thiazole + 4-Amino-5-hydroxymethyl-2-methylpyrimidine diphosphate => Thiamin monophosphate. 4-Amino-5-hydroxymethyl-2-methylpyrimidine diphosphate + 4-Methyl-5-(2-phosphooxyethyl)thiazole <=> Diphosphate + Thiamin monophosphate (R03223, EC 2.5.1.3). Catalysed by thiamine-phosphate pyrophosphorylase: E3Z27_24610.
  Menaquinone => Menaquinol. Menaquinone + H+ + NADH <=> Menaquinol + NAD+ (R02964, EC 1.6.5.2). Catalysed by NAD(P)H dehydrogenase (quinone): wrbA.
  NAD+ => NADP+. ATP + NAD+ <=> ADP + NADP+ (R00104, EC 2.7.1.23). Catalysed by NAD+ kinase: E3Z27_16255.
  Dihydrofolate <=> Folate. Dihydrofolate + NAD+ <=> Folate + NADH + H+ (R02235, EC 1.5.1.3). Catalysed by dihydrofolate reductase: E3Z27_26800.
  Folate => Tetrahydrofolate. Tetrahydrofolate + 2 NAD+ <=> Folate + 2 NADH + 2 H+ (R00937, EC 1.5.1.3). Catalysed by dihydrofolate reductase: E3Z27_26800.
  Tetrahydrofolate <=> THF-L-glutamate. ATP + Tetrahydrofolate + L-Glutamate <=> ADP + Orthophosphate + THF-L-glutamate (R00942, EC 6.3.2.17). Catalysed by dihydrofolate synthase / folylpolyglutamate synthase: folC.
  Folate => Tetrahydrofolate. Tetrahydrofolate + 2 NADP+ <=> Folate + 2 NADPH + 2 H+ (R00940, EC 1.5.1.3). Catalysed by dihydrofolate reductase: E3Z27_26800.
  Dihydrofolate <=> Folate. Dihydrofolate + NADP+ <=> Folate + NADPH + H+ (R02236, EC 1.5.1.3). Catalysed by dihydrofolate reductase: E3Z27_26800.
  UDP-glucuronate <=> UDP-D-galacturonate (R01385, EC 5.1.3.6). Catalysed by UDP-glucuronate 4-epimerase: E3Z27_14915, E3Z27_18255.
  4-Amino-5-hydroxymethyl-2-methylpyrimidine => 4-Amino-2-methyl-5-(phosphooxymethyl)pyrimidine. ATP + 4-Amino-5-hydroxymethyl-2-methylpyrimidine <=> ADP + 4-Amino-2-methyl-5-(phosphooxymethyl)pyrimidine (R03471, EC 2.7.1.49). Catalysed by hydroxymethylpyrimidine/phosphomethylpyrimidine kinase: E3Z27_24605.
  Enzyme N6-(dihydrolipoyl)lysine <=> Enzyme N6-(lipoyl)lysine. Enzyme N6-(dihydrolipoyl)lysine + NAD+ <=> Enzyme N6-(lipoyl)lysine + NADH + H+ (R07618, EC 1.8.1.4). Catalysed by dihydrolipoyl dehydrogenase: lpdA (E3Z27_16795), lpdA (E3Z27_20115).
  Pyridoxal <=> Pyridoxal phosphate. ATP + Pyridoxal <=> ADP + Pyridoxal phosphate (R00174, EC 2.7.1.35). Catalysed by pyridoxine kinase: pdxY (E3Z27_28145).
  Nicotinamide => Nicotinate. Nicotinamide + H2O <=> Nicotinate + Ammonia (R01268, EC 3.5.1.19). Catalysed by nicotinamidase/pyrazinamidase: pncA (E3Z27_16835), E3Z27_28280.
  Nicotinate => Nicotinate D-ribonucleotide. Nicotinate D-ribonucleotide + Diphosphate + ADP + Orthophosphate <=> Nicotinate + 5-Phospho-alpha-D-ribose 1-diphosphate + ATP + H2O + H+ (R01724, EC 6.3.4.21). Catalysed by nicotinate phosphoribosyltransferase: pncB (E3Z27_02805), pncB (E3Z27_28275).
  Cob(I)alamin => Cobamide coenzyme. ATP + Cob(I)alamin <=> Triphosphate + Cobamide coenzyme (R01492, EC 2.5.1.17). Catalysed by cob(I)alamin adenosyltransferase: E3Z27_22435; cob(I)alamin adenosyltransferase: cobO.
  Pyridoxine <=> Pyridoxine phosphate. ATP + Pyridoxine <=> ADP + Pyridoxine phosphate (R01909, EC 2.7.1.35). Catalysed by pyridoxine kinase: pdxY.
  3-(4-Hydroxyphenyl)pyruvate => Homogentisate. 3-(4-Hydroxyphenyl)pyruvate + Oxygen <=> Homogentisate + CO2 (R02521, EC 1.13.11.27). Catalysed by 4-hydroxyphenylpyruvate dioxygenase: hppD (E3Z27_16935).
  L-Cysteine => [Enzyme]-S-sulfanylcysteine. [Enzyme]-cysteine + L-Cysteine <=> [Enzyme]-S-sulfanylcysteine + L-Alanine (R07460, EC 2.8.1.7). Catalysed by cysteine desulfurase: E3Z27_04920, E3Z27_19225.
  Reduced FMN => Dimethylbenzimidazole. Reduced FMN + Oxygen <=> Dimethylbenzimidazole + D-Erythrose 4-phosphate + H2O (R09083, EC 1.13.11.79). Catalysed by 5,6-dimethylbenzimidazole synthase: bluB (E3Z27_21250).
  7,8-Dihydrobiopterin => Tetrahydrobiopterin. Tetrahydrobiopterin + NADP+ <=> 7,8-Dihydrobiopterin + NADPH + H+ (R11765, EC 1.5.1.3). Catalysed by dihydrofolate reductase: E3Z27_26800.
  THF-polyglutamate <=> THF-polyglutamate. ATP + THF-polyglutamate(n) + L-Glutamate <=> ADP + Orthophosphate + THF-polyglutamate(n+1) (R04241, EC 6.3.2.17). Catalysed by dihydrofolate synthase / folylpolyglutamate synthase: folC.

Other genes on the map:
  E3Z27_15780: SCP2 domain-containing protein [K24843]

Modules complete in this genome:
  Riboflavin biosynthesis, plants and bacteria, GTP => riboflavin/FMN/FAD (M00125)
  Tetrahydrofolate biosynthesis, GTP => THF (M00126)
  NAD biosynthesis, aspartate => quinolinate => NAD (M00115)
  Ubiquinone biosynthesis, prokaryotes, chorismate (+ polyprenyl-PP) => ubiquinol (M00117)
  Glutathione biosynthesis, glutamate => glutathione (M00118)
  Pantothenate biosynthesis, valine/L-aspartate => pantothenate (M00119)
  Coenzyme A biosynthesis, pantothenate => CoA (M00120)
  Cobalamin biosynthesis, cobyrinate a,c-diamide => cobalamin (M00122)
  Biotin biosynthesis, pimeloyl-ACP/CoA => biotin (M00123)
  Pyridoxal phosphate biosynthesis, erythrose-4P => pyridoxal-P (M00124)
  Pimeloyl-ACP biosynthesis, BioC-BioH pathway, malonyl-ACP => pimeloyl-ACP (M00572)
  Lipoic acid biosynthesis, plants and bacteria, octanoyl-ACP => dihydrolipoyl-E2/H (M00881)
  Molybdenum cofactor biosynthesis, GTP => molybdenum cofactor (M00880)
  Ubiquinone biosynthesis, O2-independent, prokaryotes, chorismate (+ polyprenyl-PP) => ubiquinol (M00989)
